SRR9221952.asm1 (Gibbons-Lab/2021_microbiome_course_data): Fatty Acid Metabolism
Organism: an organism or community that the file does not name
12 reactions and 3 genes.
The model file names no subsystems; reactions are grouped by the subsystem or pathway that their identifiers have in BiGG, VMH, KEGG or MetaCyc, so a group may be only a fragment of its pathway.

1. Stearoyl CoA desaturase  n C180CoA   n C181CoA, EC 1.14.19.1
   H+ + NADPH + O2 + Stearoyl-CoA (n-C18:0CoA) => 2 H2O + NADP+ + Octadecenoyl-CoA (n-C18:1CoA)  (cytosol)

2. Fatty acid  CoA ligase  tetradecenoate, EC 6.2.1.3
   ATP + CoA + Tetradecenoate (n-C14:1) => AMP + Diphosphate + Tetradecenoyl-CoA (n-C14:1CoA)  (cytosol)
   Genes: k141_1381_40

3. FAO11
   ATP + 8 CoA + 6 FAD + 7 H2O + Hexadecenoate (n-C16:1) + 7 NAD+ => 8 Acetyl-CoA + AMP + 6 FADH2 + 7 H+ + 7 NADH + Diphosphate  (cytosol)

4. Fatty acid synthase  n C80   lumped reaction, EC 2.3.1.85
   Acetyl-CoA + 8 H+ + 3 Malonyl CoA + 6 NADPH => 3 CO2 + 4 CoA + 2 H2O + 6 NADP+ + Octanoate (n-C8:0)  (cytosol)
   Genes: k141_1273_22

5. Fatty acid synthase  n C100, EC 2.3.1.85
   3 H+ + Malonyl CoA + 2 NADPH + Octanoate (n-C8:0) => CO2 + CoA + Decanoate (n-C10:0) + H2O + 2 NADP+  (cytosol)
   Genes: k141_1273_22

6. Fatty acid synthase  n C120, EC 2.3.1.85
   Decanoate (n-C10:0) + 3 H+ + Malonyl CoA + 2 NADPH => CO2 + CoA + Dodecanoate (n-C12:0) + H2O + 2 NADP+  (cytosol)
   Genes: k141_1273_22

7. Fatty acid synthase  n C140, EC 2.3.1.85
   Dodecanoate (n-C12:0) + 3 H+ + Malonyl CoA + 2 NADPH => CO2 + CoA + H2O + 2 NADP+ + Tetradecanoate (n-C14:0)  (cytosol)
   Genes: k141_1273_22 or k141_702_12

8. Fatty acid synthase  n C160, EC 2.3.1.85
   3 H+ + Malonyl CoA + 2 NADPH + Tetradecanoate (n-C14:0) => CO2 + CoA + H2O + Hexadecanoate (n-C16:0) + 2 NADP+  (cytosol)
   Genes: k141_1273_22

9. Fatty acid synthase  n C180, EC 2.3.1.85
   3 H+ + Hexadecanoate (n-C16:0) + Malonyl CoA + 2 NADPH => CO2 + CoA + H2O + 2 NADP+ + Octadecanoate (n-C18:0)  (cytosol)
   Genes: k141_1273_22

10. Fatty acid synthase  n C181
   4 H+ + Hexadecanoate (n-C16:0) + Malonyl CoA + 3 NADPH + O2 => CO2 + CoA + 3 H2O + 3 NADP+ + Octadecenoate (n-C18:1)  (cytosol)
   Genes: k141_1273_22

11. Fatty acid synthase  n C161
   4 H+ + Malonyl CoA + 3 NADPH + O2 + Tetradecanoate (n-C14:0) => CO2 + CoA + 3 H2O + Hexadecenoate (n-C16:1) + 3 NADP+  (cytosol)
   Genes: k141_1273_22

12. Long-Chain-Fatty-Acid Coenzyme A Ligase
   ATP + CoA + Dodecanoate (n-C12:0) => AMP + Dodecanoyl-CoA (n-C12:0CoA) + Diphosphate  (cytosol)
   Genes: k141_1381_40

Genes: k141_1381_40, k141_1273_22, k141_702_12